Quorum sensing - Rathayibacter toxicus 70137
KEGG pathway rtx02024
Organism: Rathayibacter toxicus 70137 (Prokaryotes > Bacteria > Actinomycetota > Rathayibacter)
The steps and any description are KEGG's general ones. This genome's genes are matched to them by orthology.
Class: Cellular Processes > Cellular community - prokaryotes

Quorum sensing (QS) is a regulatory system that allows bacteria to share information about cell density and adjust gene expression accordingly. All QS bacteria produce and release chemical signal molecules called autoinducers (AIs) that increase in concentration as a function of cell density. The most commonly studied AIs belong to one of the following three categories: acylated homoserine lactones, also referred to as AI-1, used by Gram-negative bacteria; peptide signals, used by Gram-positive bacteria; and AI-2, used by both Gram-negative and Gram-positive bacteria. QS can be divided into at least 4 steps: production of AIs by the bacterial cell; release of AIs, either actively or passively, into the surrounding environment; recognition of AIs by specific receptors; and leading to changes in gene regulation once they exceed a threshold concentration. The processes controlled by QS include virulence, competence, conjugation, antibiotic production, motility, sporulation, and biofilm formation.

## Interactions and regulation (reference wiring, genes placed by orthology)
- Key: -> activation, -| inhibition, => induced expression, =| repressed expression, --- binding, -+- dissociation, ..> indirect effect, -/- lost interaction, ... state change.
- TI83_00795 [luxS] is linked to R-THMF (relation type not given)
- Succinate semialdehyde -| TI83_01055 [blcR]
- TI83_01055 [blcR] =| TI83_01145 [ahlD]

## Genes
- TI83_00795: S-ribosylhomocysteine lyase [K07173; EC 4.4.1.21]
- TI83_04935: phospho-2-dehydro-3-deoxyheptonate aldolase [K01626; EC 2.5.1.54]
- TI83_09780: chorismate-binding protein [K13063; EC 2.6.1.86]
- TI83_08360: ABC transporter substrate-binding protein [K02055]
- TI83_08355: ABC transporter permease [K02054]
- TI83_02970: branched-chain amino acid ABC transporter substrate-binding protein [K01999]
- TI83_02985: branched-chain amino acid ABC transporter permease [K01998]
- TI83_02980: branched-chain amino acid ABC transporter ATP-binding protein [K01995]
- TI83_02975: branched-chain amino acid ABC transporter ATP-binding protein [K01996]
- TI83_01055: ArsR family transcriptional regulator [K20539]
- TI83_01145: beta-lactamase [K13075; EC 3.1.1.81]
- TI83_10040: hypothetical protein [K01728; EC 4.2.2.2]
- TI83_00015: hypothetical protein [K20276]
- TI83_04920: long-chain fatty acid--CoA ligase [K01897; EC 6.2.1.3]
- TI83_05795: long-chain fatty acid--CoA ligase [K01897; EC 6.2.1.3]
- TI83_08160: ABC transporter substrate-binding protein [K15580]
- TI83_08155: ABC transporter permease [K15581]
- TI83_08150: peptide ABC transporter permease [K15582]
- TI83_08145: ABC transporter ATP-binding protein [K10823]
- TI83_05280: peptide ABC transporter substrate-binding protein [K02035]
- TI83_10565: peptide ABC transporter substrate-binding protein [K02035]
- TI83_05285: peptide ABC transporter permease [K02033]
- TI83_10555: peptide ABC transporter permease [K02034]
- TI83_05295: peptide ABC transporter ATPase [K02031]
- TI83_10550: ABC transporter ATP-binding protein [K02031]
- TI83_00945: preprotein translocase subunit YidC [K03217]
- TI83_09740: preprotein translocase subunit SecE [K03073]
- TI83_06770: preprotein translocase subunit SecG [K03075]
- TI83_02780: preprotein translocase subunit SecY [K03076]
- TI83_08675: preprotein translocase subunit SecA [K03070; EC 7.4.2.8]
- TI83_05565: cell division protein FtsY [K03110]
- TI83_05580: signal recognition particle [K03106; EC 3.6.5.4]
